Alginate biosynthesis in an organism or community that the file does not name
Subsystem of AA7 (Toepfer-Lab/C7-maize-syncom), a genome-scale metabolic model of an organism or community that the file does not name. It holds 31 reactions and 11 genes.
The model file names no subsystems; reactions are grouped by the subsystem or pathway that their identifiers have in BiGG, VMH, KEGG or MetaCyc, so a group may be only a fragment of its pathway.

1. GDP mannose 6 dehydrogenase (GDPMANNDH)
   GDP-D-mannose + H2O + 2 NAD+ => GDP D mannuronate + 3 H+ + 2 NADH  (cytosol)
   Genes: WP_079226607.1

2. Prealginate biosynthesis from KT2440 (PALGSKT)
   5 GDP D mannuronate [cytosol] + H2O [cytosol] => 5 GDP [cytosol] + 5 H+ [periplasm] + Prealginate KT2440 beta 1 4 linked copolymers of beta D mannuronic acid 5 units [periplasm]
   Genes: WP_079226601.1 and WP_079226604.1 and WP_079226605.1 and WP_079226606.1

3. O Acetylation of Alginate  2 units   acetyl coa dependent (ALGAC1)
   Acetyl-CoA [cytosol] + Prealginate KT2440 beta 1 4 linked copolymers of beta D mannuronic acid 5 units [periplasm] => CoA [cytosol] + Polymer 5 units of D mannuronate 1units acetylated [periplasm]
   Genes: WP_079226597.1 and WP_079226598.1 and WP_079226599.1

4. Alginate C5 mannuronate epimerase (ALGE9)
   Polymer 5 units of D mannuronate 1units acetylated <=> Alginate 1 units of acetylated D mannuronate and 4 units ofL guluronate  (periplasm)
   Genes: WP_079226602.1

5. Alginate secretion  AlgE dependent (ALGSex10)
   Alginate 1 units of acetylated D mannuronate and 4 units ofL guluronate [periplasm] => Alginate 1 units of acetylated D mannuronate and 4 units ofL guluronate [extracellular space]
   Genes: WP_079226603.1

6. O Acetylation of Alginate  2 units   acetyl coa dependent (ALGAC2)
   2 Acetyl-CoA [cytosol] + Prealginate KT2440 beta 1 4 linked copolymers of beta D mannuronic acid 5 units [periplasm] => 2 CoA [cytosol] + Polymer 5 units of D mannuronate 2 units acetylated [periplasm]
   Genes: WP_079226598.1 and WP_079226599.1

7. Alginate C5 mannuronate epimerase (ALGE8)
   Polymer 5 units of D mannuronate 2 units acetylated <=> Alginate 2 units of acetylated D mannuronate and 3 units ofL guluronate  (periplasm)
   Genes: WP_079226602.1

8. Alginate secretion  AlgE dependent (ALGSex9)
   Alginate 2 units of acetylated D mannuronate and 3 units ofL guluronate [periplasm] => Alginate 2 units of acetylated D mannuronate and 3 units ofL guluronate [extracellular space]
   Genes: WP_079226603.1

9. O Acetylation of Alginate  3 units   acetyl coa dependent (ALGAC3)
   3 Acetyl-CoA [cytosol] + Prealginate KT2440 beta 1 4 linked copolymers of beta D mannuronic acid 5 units [periplasm] => 3 CoA [cytosol] + Polymer 5 units of D mannuronate 3 units acetylated [periplasm]
   Genes: WP_079226597.1 and WP_079226598.1 and WP_079226599.1

10. Alginate C5 mannuronate epimerase (ALGE7)
   Polymer 5 units of D mannuronate 3 units acetylated <=> Alginate 3 units of acetylated D mannuronate and 2 units ofL guluronate  (periplasm)
   Genes: WP_079226602.1

11. Alginate secretion  AlgE dependent (ALGSex8)
   Alginate 3 units of acetylated D mannuronate and 2 units ofL guluronate [periplasm] => Alginate 3 units of acetylated D mannuronate and 2 units ofL guluronate [extracellular space]
   Genes: WP_079226603.1

12. O Acetylation of Alginate  4 units   acetyl coa dependent (ALGAC4)
   4 Acetyl-CoA [cytosol] + Prealginate KT2440 beta 1 4 linked copolymers of beta D mannuronic acid 5 units [periplasm] => 4 CoA [cytosol] + Polymer 5 units of D mannuronate 4 units acetylated [periplasm]
   Genes: WP_079226597.1 and WP_079226598.1 and WP_079226599.1

13. Alginate C5 mannuronate epimerase (ALGE6)
   Polymer 5 units of D mannuronate 4 units acetylated <=> Alginate 4 units of acetylated D mannuronate and one unit ofL guluronate  (periplasm)
   Genes: WP_079226602.1

14. Alginate secretion  AlgE dependent (ALGSex7)
   Alginate 4 units of acetylated D mannuronate and one unit ofL guluronate [periplasm] => Alginate 4 units of acetylated D mannuronate and one unit ofL guluronate [extracellular space]
   Genes: WP_079226603.1

15. O Acetylation of Alginate  5 units   acetyl coa dependent (ALGAC5)
   5 Acetyl-CoA [cytosol] + Prealginate KT2440 beta 1 4 linked copolymers of beta D mannuronic acid 5 units [periplasm] => Alginate 5 units of D mannuronate completelly acetylated [periplasm] + 5 CoA [cytosol]
   Genes: WP_079226597.1 and WP_079226598.1 and WP_079226599.1

16. Alginate secretion  AlgE dependent (ALGSex6)
   Alginate 5 units of D mannuronate completelly acetylated [periplasm] => Alginate 5 units of D mannuronate completelly acetylated [extracellular space]
   Genes: WP_079226603.1

17. Alginate C5 mannuronate epimerase (ALGE1)
   Prealginate KT2440 beta 1 4 linked copolymers of beta D mannuronic acid 5 units <=> Beta 1 4 glycosidic 4 beta D mannuronic 1L guluronic acid  (periplasm)
   Genes: WP_079226602.1

18. Alginate secretion  AlgE dependent (ALGSex1)
   Beta 1 4 glycosidic 4 beta D mannuronic 1L guluronic acid [periplasm] => Beta 1 4 glycosidic 4 beta D mannuronic 1L guluronic acid [extracellular space]
   Genes: WP_079226603.1

19. Alginate C5 mannuronate epimerase (ALGE2)
   Prealginate KT2440 beta 1 4 linked copolymers of beta D mannuronic acid 5 units <=> Beta 1 4 glycosidic 3 beta D mannuronic 2L guluronic acid  (periplasm)
   Genes: WP_079226602.1

20. Alginate secretion  AlgE dependent (ALGSex2)
   Beta 1 4 glycosidic 3 beta D mannuronic 2L guluronic acid [periplasm] => Beta 1 4 glycosidic 3 beta D mannuronic 2L guluronic acid [extracellular space]
   Genes: WP_079226603.1

21. Alginate C5 mannuronate epimerase (ALGE3)
   Prealginate KT2440 beta 1 4 linked copolymers of beta D mannuronic acid 5 units <=> Beta 1 4 glycosidic 2 beta D mannuronic 3L guluronic acid  (periplasm)
   Genes: WP_079226602.1

22. Alginate secretion  AlgE dependent (ALGSex3)
   Beta 1 4 glycosidic 2 beta D mannuronic 3L guluronic acid [periplasm] => Beta 1 4 glycosidic 2 beta D mannuronic 3L guluronic acid [extracellular space]
   Genes: WP_079226603.1

23. Alginate C5 mannuronate epimerase (ALGE4)
   Prealginate KT2440 beta 1 4 linked copolymers of beta D mannuronic acid 5 units <=> Beta 1 4 glycosidic 1 beta D mannuronic 4L guluronic acid  (periplasm)
   Genes: WP_079226602.1

24. Alginate secretion  AlgE dependent (ALGSex4)
   Beta 1 4 glycosidic 1 beta D mannuronic 4L guluronic acid [periplasm] => Beta 1 4 glycosidic 1 beta D mannuronic 4L guluronic acid [extracellular space]
   Genes: WP_079226603.1

25. Alginate C5 mannuronate epimerase (ALGE5)
   Prealginate KT2440 beta 1 4 linked copolymers of beta D mannuronic acid 5 units <=> Prealginate KT2440 beta 1 4 linked copolymers of bL guluronic acid 5 units  (periplasm)
   Genes: WP_079226602.1

26. Alginate secretion  AlgE dependent (ALGSex5)
   Prealginate KT2440 beta 1 4 linked copolymers of bL guluronic acid 5 units [periplasm] => Prealginate KT2440 beta 1 4 linked copolymers of bL guluronic acid 5 units [extracellular space]
   Genes: WP_079226603.1

27. Alginate lyase (ALGL)
   4 H2O + Prealginate KT2440 beta 1 4 linked copolymers of beta D mannuronic acid 5 units => 5 D Mannuronate  (periplasm)
   Genes: WP_079226600.1

28. Alginate secretion  AlgE dependent (ALGSex11)
   D Mannuronate [periplasm] => D Mannuronate [extracellular space]
   Genes: WP_079226603.1

29. Alginate lyase (ALGL2)
   H2O + Prealginate KT2440 beta 1 4 linked copolymers of beta D mannuronic acid 5 units => Dimmer of D mannuronate + Trimmer of D mannuronate  (periplasm)
   Genes: WP_079226600.1

30. Alginate secretion  AlgE dependent (ALGSex12)
   Dimmer of D mannuronate [periplasm] => Dimmer of D mannuronate [extracellular space]
   Genes: WP_079226603.1

31. Alginate secretion  AlgE dependent (ALGSex13)
   Trimmer of D mannuronate [periplasm] => Trimmer of D mannuronate [extracellular space]
   Genes: WP_079226603.1

Genes: WP_079226597.1, WP_079226598.1, WP_079226599.1, WP_079226602.1, WP_079226600.1, WP_079226603.1, WP_079226607.1, WP_079226601.1, WP_079226604.1, WP_079226605.1, WP_079226606.1